# Cardiolipin Biosynthesis CL(i-13:0/20:0/a-21:0/22:0) (PW247977)

Organism: Homo sapiens
Category: Metabolic

## Summary
Cardiolipin (CL) is an important component of the inner mitochondrial membrane where it constitutes about 20% of the total lipid composition. It is essential for the optimal function of numerous enzymes that are involved in mitochondrial energy metabolism (Wikipedia). Cardiolipin biosynthesis occurs mainly in the mitochondria, but there also exists an alternative synthesis route for CDP-diacylglycerol that takes place in the endoplasmic reticulum. This second route may supplement this pathway. All membrane-localized enzymes are coloured dark green in the image. First, dihydroxyacetone phosphate (or glycerone phosphate) from glycolysis is used by the cytosolic enzyme glycerol-3-phosphate dehydrogenase [NAD(+)] to synthesize sn-glycerol 3-phosphate. Second, the mitochondrial outer membrane enzyme glycerol-3-phosphate acyltransferase esterifies an acyl-group to the sn-1 position of sn-glycerol 3-phosphate to form 1-acyl-sn-glycerol 3-phosphate (lysophosphatidic acid or LPA). Third, the enzyme 1-acyl-sn-glycerol-3-phosphate acyltransferase converts LPA into phosphatidic acid (PA or 1,2-diacyl-sn-glycerol 3-phosphate) by esterifying an acyl-group to the sn-2 position of the glycerol backbone. PA is then transferred to the inner mitochondrial membrane to continue cardiolipin synthesis. Fourth, magnesium-dependent phosphatidate cytidylyltransferase catalyzes the conversion of PA into CDP-diacylglycerol. Fifth, CDP-diacylglycerol--glycerol-3-phosphate 3-phosphatidyltransferase synthesizes phosphatidylglycerophosphate (PGP). Sixth, phosphatidylglycerophosphatase and protein-tyrosine phosphatase dephosphorylates PGP to form phosphatidylglycerol (PG). Last, cardiolipin synthase catalyzes the synthesis of cardiolipin by transferring a phosphatidyl group from a second CDP-diacylglycerol to PG. It requires a divalent metal cation cofactor.

## Proteins
Glycerol-3-phosphate dehydrogenase [NAD(+)], cytoplasmic (GPD1, P21695); 1-Acyl-sn-glycerol-3-phosphate acyltransferase epsilon (AGPAT5, Q9NUQ2); Phosphatidate cytidylyltransferase 2 (CDS2, O95674); CDP-diacylglycerol--glycerol-3-phosphate 3-phosphatidyltransferase, mitochondrial (PGS1, Q32NB8); Phosphatidylglycerophosphatase and protein-tyrosine phosphatase 1 (PTPMT1, Q8WUK0); Cardiolipin synthase (CRLS1, Q9UJA2); Glycerol-3-phosphate acyltransferase

## Genes in the diagram
GPAM

## Metabolites
Coenzyme A; Cytidine monophosphate; Cytidine triphosphate; Dihydroxyacetone phosphate; Eicosanoyl-CoA; Glycerol 3-phosphate; Hydrogen Ion; Isotridecanoyl-CoA; LysoPA(i-13:0/0:0); NAD; NADH; PG(16:0/16:0); Phosphate; Pyrophosphate; Water

## Reactions among these elements
1. Dihydroxyacetone phosphate + NADH => Glycerol 3-phosphate + NAD; enzyme: Glycerol-3-phosphate dehydrogenase [NAD(+)], cytoplasmic (GPD1)
2. Isotridecanoyl-CoA + Glycerol 3-phosphate => Coenzyme A + LysoPA(i-13:0/0:0); enzyme: Glycerol-3-phosphate acyltransferase (GPAM)

## References
PMID 16678169, PMID 21173190, PMID 22409430, PMID 18238778, PMID 16460752